AGORA2 Escherichia coli O08: Tryptophan metabolism
Organism: Escherichia coli O08
18 reactions and 29 genes.

reaction | equation | compartment | EC | gene rule | PMID
5-Hydroxy-L-Tryptophan Decarboxy-Lyase | 5-hydroxy-L-tryptophan + proton → Carbon dioxide + Serotonin | cytosol | 4.1.1.28 | WP_001005579.1 or C202_RS04865 | -
5-Hydroxykynurenamine Decarboxy-Lyase | 5-hydroxykynurenine + proton → 5-Hydroxykynurenamine + Carbon dioxide | cytosol | 4.1.1.28 | C202_RS04865 or WP_001005579.1 | -
Acetyl Coenzyme A C-Acetyltransferase | 2 Acetyl-CoA ⇌ Acetoacetyl-CoA + Coenzyme A | cytosol | 2.3.1.9 | (WP_000438791.1 or C202_RS05430 or WP_000531954.1 or C202_RS16930 or C202_RS12830) or (WP_000656029.1 or C202_RS12830 or C202_RS10350 or C202_RS16930 or WP_001154418.1 or C202_RS05430 or WP_001206185.1) | -
anthranilate synthase | chorismate + L-glutamine → anthranilate + L-glutamate + proton + Pyruvate | cytosol | 4.1.3.27 | 1227814.3.1235_2_5.peg or 1227814.3.1236_1.peg | -
anthranilate phosphoribosyltransferase | anthranilate + 5-Phospho-alpha-D-ribose 1-diphosphate → Diphosphate + N-(5-Phospho-D-ribosyl)anthranilate | cytosol | 2.4.2.18 | 1227814.3.1235_2_5.peg | -
phosphoribosylanthranilate isomerase | N-(5-Phospho-D-ribosyl)anthranilate ⇌ 1-(2-Carboxyphenylamino)-1-deoxy-D-ribulose 5-phosphate | cytosol | 5.3.1.24 | 1227814.3.1234_9_6.peg | -
indole-3-glycerol-phosphate synthase | 1-(2-Carboxyphenylamino)-1-deoxy-D-ribulose 5-phosphate + proton → C-(3-Indolyl)-glycerol 3-phosphate + Carbon dioxide + Water | cytosol | 4.1.1.48 | 1227814.3.1234_9_6.peg | -
tryptophan synthase (indoleglycerol phosphate) | C-(3-Indolyl)-glycerol 3-phosphate + L-serine → Glyceraldehyde 3-phosphate + Water + L-tryptophan | cytosol | 4.2.1.20 | 1227814.3.1232_10.peg or 1227814.3.1233_11.peg | -
(1S,2R)-1-C-(indol-3-yl)glycerol 3-phosphate | C-(3-Indolyl)-glycerol 3-phosphate ⇌ Glyceraldehyde 3-phosphate + Indole | cytosol | 4.2.1.20 | (C202_RS18075 and C202_RS18080) or C202_RS22290 | -
tryptophan synthase (indole) | Indole + L-serine → Water + L-tryptophan | cytosol | 4.2.1.122, 4.2.1.20 | (C202_RS18075 and C202_RS18080) or C202_RS22290 | -
L-Tryptophan Decarboxy-Lyase | proton + L-tryptophan → Carbon dioxide + Tryptamine | cytosol | 4.1.1.28 | C202_RS04865 or WP_001005579.1 | -
Tryptophan 2-monooxygenase | O2 + L-tryptophan → Carbon dioxide + Water + Indole-3-acetamide | cytosol | 1.13.12.3 | - | -
Tryptophanase (L-tryptophan) irreversible | Water + L-tryptophan → Indole + Ammonium + Pyruvate | cytosol | - | - | -
anthranilate synthase 2 | chorismate + Ammonium → anthranilate + Water + proton + Pyruvate | cytosol | 4.1.3.27 | (C202_RS18060 and C202_RS18065) or (WP_000052205.1 or C202_RS00105) | -
5-(2-Formylethyl)-4,6-dihydroxypicolinate: NADP+ Oxidoreductase | 5-(beta-Formylethyl)-4,6-dihydroxypicolinate + Water + Nicotinamide adenine dinucleotide phosphate ⇌ 5-(beta-Carboxyethyl)-4,6-dihydroxypicolinate + 2 proton + Nicotinamide adenine dinucleotide phosphate - reduced | cytosol | - | WP_000799956.1 or WP_001289165.1 or C202_RS07540 | -
5-(2-Formylethyl)-4,6-dihydroxypicolinate: NAD+ Oxidoreductase | 5-(beta-Formylethyl)-4,6-dihydroxypicolinate + Water + Nicotinamide adenine dinucleotide ⇌ 5-(beta-Carboxyethyl)-4,6-dihydroxypicolinate + 2 proton + Nicotinamide adenine dinucleotide - reduced | cytosol | - | C202_RS07540 or WP_000799956.1 or WP_001289165.1 | -
Catalase | 2 3-hydroxyanthranilate + 4 O2 → Cinnavalininate + 2 Hydrogen peroxide + 4 proton + 2 superoxide | cytosol | 1.11.1.6 | C202_RS15865 or C202_RS04935 | -
Picolinic Acid Decarboxylase | cis,cis-2-amino-3-(3-oxoprop-1-enyl)but-2-enedioate + proton → 2-aminomuconate 6-semialdehyde(1-) + Carbon dioxide | cytosol | 4.1.1.45 | WP_001309803.1 | -